Pathway: Biosynthesis of nucleotide sugars - Dyella sp. M7H15-1
KEGG pathway dye01250
Organism: Dyella sp. M7H15-1 (Prokaryotes > Bacteria > other Gammaproteobacteria > Dyella)
Projected from a reference pathway through KEGG orthologs, so not all of it need apply to this organism.
Class: Pathway map

UDP-MurNAc biosynthesis, Fru-6P => UDP-MurNAc (module M00995, complete in this genome):
Step 1: D-Fructose 6-phosphate => D-Glucosamine 6-phosphate. L-Glutamine + D-Fructose 6-phosphate <=> L-Glutamate + D-Glucosamine 6-phosphate (R00768, EC 2.6.1.16). Catalysed by glutamine---fructose-6-phosphate transaminase (isomerizing): glmS (EO087_08550), EO087_10755.
Step 2: D-Glucosamine 6-phosphate => alpha-D-Glucosamine 1-phosphate. alpha-D-Glucosamine 1-phosphate <=> D-Glucosamine 6-phosphate (R02060, EC 5.4.2.10). Catalysed by phosphoglucosamine mutase: EO087_16070.
Step 3: alpha-D-Glucosamine 1-phosphate => N-Acetyl-alpha-D-glucosamine 1-phosphate. Acetyl-CoA + alpha-D-Glucosamine 1-phosphate <=> CoA + N-Acetyl-alpha-D-glucosamine 1-phosphate (R05332, EC 2.3.1.157). Catalysed by bifunctional UDP-N-acetylglucosamine pyrophosphorylase / glucosamine-1-phosphate N-acetyltransferase: glmU (EO087_10960).
Step 4: N-Acetyl-alpha-D-glucosamine 1-phosphate => UDP-N-acetyl-alpha-D-glucosamine. UTP + N-Acetyl-alpha-D-glucosamine 1-phosphate <=> Diphosphate + UDP-N-acetyl-alpha-D-glucosamine (R00416, EC 2.7.7.23). Catalysed by bifunctional UDP-N-acetylglucosamine pyrophosphorylase / glucosamine-1-phosphate N-acetyltransferase: glmU.
Step 5: UDP-N-acetyl-alpha-D-glucosamine => UDP-N-acetyl-3-(1-carboxyvinyl)-D-glucosamine. Phosphoenolpyruvate + UDP-N-acetyl-alpha-D-glucosamine <=> UDP-N-acetyl-3-(1-carboxyvinyl)-D-glucosamine + Orthophosphate (R00660, EC 2.5.1.7). Catalysed by UDP-N-acetylglucosamine 1-carboxyvinyltransferase: murA (EO087_01500).
Step 6: UDP-N-acetyl-3-(1-carboxyvinyl)-D-glucosamine => UDP-N-acetylmuramate. UDP-N-acetylmuramate + NAD+ <=> UDP-N-acetyl-3-(1-carboxyvinyl)-D-glucosamine + NADH + H+ (R03191, EC 1.3.1.98). Catalysed by UDP-N-acetylmuramate dehydrogenase: EO087_03555. Alternatively: UDP-N-acetylmuramate + NADP+ <=> UDP-N-acetyl-3-(1-carboxyvinyl)-D-glucosamine + NADPH + H+ (R03192, EC 1.3.1.98). Catalysed by UDP-N-acetylmuramate dehydrogenase: EO087_03555.

GDP-D-Rha4N biosynthesis, Fru-6P => GDP-D-Rha4N (module M01006, complete in this genome):
Step 1: D-Fructose 6-phosphate <=> D-Mannose 6-phosphate. D-Mannose 6-phosphate <=> D-Fructose 6-phosphate (R00772, EC 5.3.1.8). Catalysed by mannose-1-phosphate guanylyltransferase / mannose-6-phosphate isomerase: EO087_13800.
Step 2: D-Mannose 6-phosphate <=> D-Mannose 1-phosphate (R01818, EC 5.4.2.8). Catalysed by phosphomannomutase / phosphoglucomutase: EO087_12315, EO087_14120.
Step 3: D-Mannose 1-phosphate => GDP-mannose. GTP + D-Mannose 1-phosphate <=> Diphosphate + GDP-mannose (R00885, EC 2.7.7.13). Catalysed by mannose-1-phosphate guanylyltransferase / mannose-6-phosphate isomerase: EO087_13800.
Step 4: GDP-mannose => GDP-4-dehydro-6-deoxy-D-mannose. GDP-mannose <=> GDP-4-dehydro-6-deoxy-D-mannose + H2O (R00888, EC 4.2.1.47). Catalysed by GDPmannose 4,6-dehydratase: gmd (EO087_14110).
Step 5: GDP-4-dehydro-6-deoxy-D-mannose => GDP-4-amino-4,6-dideoxy-alpha-D-mannose. GDP-4-amino-4,6-dideoxy-alpha-D-mannose + 2-Oxoglutarate <=> GDP-4-dehydro-6-deoxy-D-mannose + L-Glutamate (R10460, EC 2.6.1.102). Catalysed by perosamine synthetase: EO087_14145.

CMP-KDO biosynthesis, ribulose-5P => CMP-KDO (module M00063, complete in this genome):
Step 1: D-Ribulose 5-phosphate => D-Arabinose 5-phosphate. D-Arabinose 5-phosphate <=> D-Ribulose 5-phosphate (R01530, EC 5.3.1.13). Catalysed by arabinose-5-phosphate isomerase: EO087_01490.
Step 2: D-Arabinose 5-phosphate => 3-Deoxy-D-manno-octulosonate 8-phosphate. 3-Deoxy-D-manno-octulosonate 8-phosphate + Orthophosphate <=> Phosphoenolpyruvate + D-Arabinose 5-phosphate + H2O (R03254, EC 2.5.1.55). Catalysed by 2-dehydro-3-deoxyphosphooctonate aldolase (KDO 8-P synthase): EO087_03535.
Step 3: 3-Deoxy-D-manno-octulosonate 8-phosphate => 3-Deoxy-D-manno-octulosonate. 3-Deoxy-D-manno-octulosonate 8-phosphate + H2O <=> 3-Deoxy-D-manno-octulosonate + Orthophosphate (R03350, EC 3.1.3.45). Catalysed by 3-deoxy-D-manno-octulosonate 8-phosphate phosphatase (KDO 8-P phosphatase): EO087_01485.
Step 4: 3-Deoxy-D-manno-octulosonate => CMP-3-deoxy-D-manno-octulosonate. CTP + 3-Deoxy-D-manno-octulosonate <=> Diphosphate + CMP-3-deoxy-D-manno-octulosonate (R03351, EC 2.7.7.38). Catalysed by 3-deoxy-manno-octulosonate cytidylyltransferase (CMP-KDO synthetase): EO087_05945.

dTDP-L-Rha biosynthesis, Glc-1P => dTDP-L-Rha (module M00793, complete in this genome):
Step 1: D-Glucose 1-phosphate => dTDP-glucose. dTTP + D-Glucose 1-phosphate <=> Diphosphate + dTDP-glucose (R02328, EC 2.7.7.24). Catalysed by glucose-1-phosphate thymidylyltransferase: rfbA (EO087_13815).
Step 2: dTDP-glucose => dTDP-4-oxo-6-deoxy-D-glucose. dTDP-glucose <=> dTDP-4-oxo-6-deoxy-D-glucose + H2O (R06513, EC 4.2.1.46). Catalysed by dTDP-glucose 4,6-dehydratase: rfbB (EO087_13820).
Step 3: dTDP-4-oxo-6-deoxy-D-glucose <=> dTDP-4-dehydro-beta-L-rhamnose (R06514, EC 5.1.3.13). Catalysed by dTDP-4-dehydrorhamnose 3,5-epimerase: rfbC (EO087_13810).
Step 4: dTDP-4-dehydro-beta-L-rhamnose => dTDP-L-rhamnose. dTDP-L-rhamnose + NADP+ <=> dTDP-4-dehydro-beta-L-rhamnose + NADPH + H+ (R02777, EC 1.1.1.133). Catalysed by dTDP-4-dehydrorhamnose reductase: rfbD (EO087_13805).

UDP-MurNAc biosynthesis, anhMurNAc => UDP-MurNAc (module M00996, complete in this genome):
Step 1: 1,6-Anhydro-N-acetyl-beta-muramate => N-Acetylmuramic acid 6-phosphate. ATP + 1,6-Anhydro-N-acetyl-beta-muramate + H2O <=> ADP + N-Acetylmuramic acid 6-phosphate (R12755, EC 2.7.1.170). Catalysed by anhydro-N-acetylmuramic acid kinase: EO087_12345.
Step 2: N-Acetylmuramic acid 6-phosphate => N-Acetylmuramate. N-Acetylmuramic acid 6-phosphate + H2O <=> N-Acetylmuramate + Orthophosphate (R11785, EC 3.1.3.105). Catalysed by N-acetyl-D-muramate 6-phosphate phosphatase: gph (EO087_08270).
Step 3: N-Acetylmuramate => N-Acetylmuramic acid alpha-1-phosphate. N-Acetylmuramate + ATP <=> N-Acetylmuramic acid alpha-1-phosphate + ADP (R11024, EC 2.7.1.221). Catalysed by N-acetylmuramate 1-kinase: EO087_01090.
Step 4: N-Acetylmuramic acid alpha-1-phosphate => UDP-N-acetylmuramate. N-Acetylmuramic acid alpha-1-phosphate + UTP <=> UDP-N-acetylmuramate + Diphosphate (R11025, EC 2.7.7.99). Catalysed by N-acetyl-alpha-D-muramate 1-phosphate uridylyltransferase: EO087_01085.

UDP-Glc biosynthesis, Glc => UDP-Glc (module M00549, complete in this genome):
Step 1: alpha-D-Glucose => alpha-D-Glucose 6-phosphate. ATP + alpha-D-Glucose <=> ADP + alpha-D-Glucose 6-phosphate (R01786, EC 2.7.1.2). Catalysed by glucokinase: glk (EO087_10740), glk (EO087_13990).
Step 2: alpha-D-Glucose 6-phosphate => D-Glucose 1-phosphate. D-Glucose 1-phosphate <=> alpha-D-Glucose 6-phosphate (R00959, EC 5.4.2.2). Catalysed by phosphomannomutase / phosphoglucomutase: EO087_12315, EO087_14120.
Step 3: D-Glucose 1-phosphate => UDP-glucose. UTP + D-Glucose 1-phosphate <=> Diphosphate + UDP-glucose (R00289, EC 2.7.7.9). Catalysed by UTP--glucose-1-phosphate uridylyltransferase: galU (EO087_03200).

GDP-6-deoxy-Tal biosynthesis, GDP-Man => GDP-6-deoxy-Tal (module M01019, complete in this genome):
Step 1: GDP-mannose => GDP-4-dehydro-6-deoxy-D-mannose. Reaction R00888 (gmd), as in step 4 of module M01006.
Step 2: GDP-4-dehydro-6-deoxy-D-mannose => GDP-6-deoxy-D-talose. GDP-6-deoxy-D-talose + NAD+ <=> GDP-4-dehydro-6-deoxy-D-mannose + NADH + H+ (R03396, EC 1.1.1.135). Catalysed by GDP-6-deoxy-D-talose 4-dehydrogenase: EO087_14115. Alternatively: GDP-6-deoxy-D-talose + NADP+ <=> GDP-4-dehydro-6-deoxy-D-mannose + NADPH + H+ (R03398, EC 1.1.1.135). Catalysed by GDP-6-deoxy-D-talose 4-dehydrogenase: EO087_14115.

UDP-GlcA/GalA biosynthesis, UDP-Glc => UDP-GlcA => UDP-GalA (module M00999, complete in this genome):
Step 1: UDP-glucose => UDP-glucuronate. UDP-glucose + H2O + 2 NAD+ <=> UDP-glucuronate + 2 NADH + 2 H+ (R00286, EC 1.1.1.22). Catalysed by UDPglucose 6-dehydrogenase: EO087_14550.
Step 2: UDP-glucuronate <=> UDP-D-galacturonate (R01385, EC 5.1.3.6). Catalysed by UDP-glucuronate 4-epimerase: EO087_08165, EO087_12275.

UDP-ManNAc3NAcA biosynthesis, UDP-GlcNAc => UDP-ManNAc3NAcA (module M01035, partly present):
Step 1: UDP-N-acetyl-alpha-D-glucosamine => UDP-N-acetyl-2-amino-2-deoxy-D-glucuronate. UDP-N-acetyl-alpha-D-glucosamine + 2 NAD+ + H2O <=> UDP-N-acetyl-2-amino-2-deoxy-D-glucuronate + 2 NADH + 2 H+ (R00421, EC 1.1.1.136). Catalysed by UDP-N-acetyl-D-glucosamine/UDP-N-acetyl-D-galactosamine dehydrogenase: EO087_09600.
Step 2: UDP-N-acetyl-2-amino-2-deoxy-D-glucuronate => UDP-2-acetamido-2-deoxy-alpha-D-ribo-hex-3-uluronate. UDP-N-acetyl-2-amino-2-deoxy-D-glucuronate + NAD+ <=> UDP-2-acetamido-2-deoxy-alpha-D-ribo-hex-3-uluronate + NADH + H+ (R10140, EC 1.1.1.335). Catalysed by UDP-N-acetyl-2-amino-2-deoxyglucuronate dehydrogenase: EO087_12210.
Step 3: UDP-2-acetamido-2-deoxy-alpha-D-ribo-hex-3-uluronate => UDP-2-acetamido-3-amino-2,3-dideoxy-alpha-D-glucuronate. UDP-2-acetamido-2-deoxy-alpha-D-ribo-hex-3-uluronate + L-Glutamate <=> UDP-2-acetamido-3-amino-2,3-dideoxy-alpha-D-glucuronate + 2-Oxoglutarate (R10141, EC 2.6.1.98). Catalysed by UDP-2-acetamido-2-deoxy-ribo-hexuluronate aminotransferase: EO087_12220.
Step 4: UDP-2-acetamido-3-amino-2,3-dideoxy-alpha-D-glucuronate => UDP-2,3-diacetamido-2,3-dideoxy-alpha-D-glucuronate. Acetyl-CoA + UDP-2-acetamido-3-amino-2,3-dideoxy-alpha-D-glucuronate <=> CoA + UDP-2,3-diacetamido-2,3-dideoxy-alpha-D-glucuronate (R10100, EC 2.3.1.201). Catalysed by UDP-2-acetamido-3-amino-2,3-dideoxy-glucuronate N-acetyltransferase: EO087_12215.
Step 5: UDP-2,3-diacetamido-2,3-dideoxy-alpha-D-glucuronate => UDP-2,3-diacetamido-2,3-dideoxy-alpha-D-mannuronate. Reaction R09600. No gene is listed for this step.

Further reactions:
* Sedoheptulose 7-phosphate <=> D-glycero-beta-D-manno-Heptose 7-phosphate (R05645, EC 5.3.1.28). Catalysed by D-sedoheptulose 7-phosphate isomerase: EO087_03490.
* CDP-4-dehydro-6-deoxy-D-glucose => CDP-4-dehydro-3,6-dideoxy-D-glucose. CDP-4-dehydro-3,6-dideoxy-D-glucose + NAD+ + H2O <=> CDP-4-dehydro-6-deoxy-D-glucose + NADH + H+ (R03391, EC 1.17.1.1). Catalysed by CDP-4-dehydro-6-deoxyglucose reductase, E3: EO087_09530.
* CDP-4-dehydro-6-deoxy-D-glucose => CDP-4-dehydro-3,6-dideoxy-D-glucose. CDP-4-dehydro-3,6-dideoxy-D-glucose + NADP+ + H2O <=> CDP-4-dehydro-6-deoxy-D-glucose + NADPH + H+ (R03392, EC 1.17.1.1). Catalysed by CDP-4-dehydro-6-deoxyglucose reductase, E3: EO087_09530.
* Sedoheptulose 7-phosphate <=> D-glycero-alpha-D-manno-Heptose 7-phosphate (R09769, EC 5.3.1.28). Catalysed by D-sedoheptulose 7-phosphate isomerase: EO087_03490.
* UDP-N-acetyl-D-galactosamine => UDP-N-acetyl-D-galactosaminuronic acid. UDP-N-acetyl-D-galactosamine + 2 NAD+ + H2O <=> UDP-N-acetyl-D-galactosaminuronic acid + 2 NADH + 2 H+ (R06894, EC 1.1.1.-). Catalysed by UDP-N-acetyl-D-glucosamine/UDP-N-acetyl-D-galactosamine dehydrogenase: EO087_09600.
* UDP-N-acetyl-alpha-D-glucosamine <=> UDP-N-acetyl-D-mannosamine (R00420, EC 5.1.3.14). Catalysed by UDP-N-acetylglucosamine 2-epimerase (non-hydrolysing): EO087_15035.
* alpha-D-Glucose 6-phosphate <=> D-Fructose 6-phosphate (R13199, EC 5.3.1.9). Catalysed by glucose-6-phosphate isomerase: EO087_11270.
* N-Acetyl-D-glucosamine => N-Acetyl-alpha-D-glucosamine 1-phosphate. N-Acetyl-D-glucosamine + ATP <=> N-Acetyl-alpha-D-glucosamine 1-phosphate + ADP (R08968, EC 2.7.1.162, 2.7.1.-). Catalysed by N-acetylmuramate 1-kinase: EO087_01090.
* D-Fructose => D-Fructose 6-phosphate. ATP + D-Fructose <=> ADP + D-Fructose 6-phosphate (R00760, EC 2.7.1.4). Catalysed by fructokinase: EO087_10210.

Modules complete in this genome:
* CMP-KDO biosynthesis, ribulose-5P => CMP-KDO (M00063)
* UDP-Glc biosynthesis, Glc => UDP-Glc (M00549)
* dTDP-L-Rha biosynthesis, Glc-1P => dTDP-L-Rha (M00793)
* UDP-GlcNAc biosynthesis, prokaryotes, Fru-6P => UDP-GlcNAc (M00909)
* UDP-MurNAc biosynthesis, Fru-6P => UDP-MurNAc (M00995)
* UDP-GlcA/GalA biosynthesis, UDP-Glc => UDP-GlcA => UDP-GalA (M00999)
* GDP-D-Rha4N biosynthesis, Fru-6P => GDP-D-Rha4N (M01006)
* UDP-MurNAc biosynthesis, anhMurNAc => UDP-MurNAc (M00996)
* GDP-Man biosynthesis, Fru-6P => GDP-Man (M01000)
* GDP-6-deoxy-Tal biosynthesis, GDP-Man => GDP-6-deoxy-Tal (M01019)
